Cardiolipin Biosynthesis CL(i-13:0/a-15:0/a-13:0/i-17:0)[rac] (SMP0417284)

Organism: Mus musculus
Category: Metabolite Pathway / Metabolic

Description
Cardiolipin (CL) is an important component of the inner mitochondrial membrane where it constitutes about 20% of the total lipid composition. It is essential for the optimal function of numerous enzymes that are involved in mitochondrial energy metabolism (Wikipedia). Cardiolipin biosynthesis occurs mainly in the mitochondria, but there also exists an alternative synthesis route for CDP-diacylglycerol that takes place in the endoplasmic reticulum. This second route may supplement this pathway. All membrane-localized enzymes are coloured dark green in the image. First, dihydroxyacetone phosphate (or glycerone phosphate) from glycolysis is used by the cytosolic enzyme glycerol-3-phosphate dehydrogenase [NAD(+)] to synthesize sn-glycerol 3-phosphate. Second, the mitochondrial outer membrane enzyme glycerol-3-phosphate acyltransferase esterifies an acyl-group to the sn-1 position of sn-glycerol 3-phosphate to form 1-acyl-sn-glycerol 3-phosphate (lysophosphatidic acid or LPA). Third, the enzyme 1-acyl-sn-glycerol-3-phosphate acyltransferase converts LPA into phosphatidic acid (PA or 1,2-diacyl-sn-glycerol 3-phosphate) by esterifying an acyl-group to the sn-2 position of the glycerol backbone. PA is then transferred to the inner mitochondrial membrane to continue cardiolipin synthesis. Fourth, magnesium-dependent phosphatidate cytidylyltransferase catalyzes the conversion of PA into CDP-diacylglycerol. Fifth, CDP-diacylglycerol--glycerol-3-phosphate 3-phosphatidyltransferase synthesizes phosphatidylglycerophosphate (PGP). Sixth, phosphatidylglycerophosphatase and protein-tyrosine phosphatase dephosphorylates PGP to form phosphatidylglycerol (PG). Last, cardiolipin synthase catalyzes the synthesis of cardiolipin by transferring a phosphatidyl group from a second CDP-diacylglycerol to PG. It requires a divalent metal cation cofactor.

References
PMID 3027100, PMID 3755721, PMID 3015943, PMID 1721057, PMID 16682971, PMID 16141072